One subsystem of SRR9206269.asm1 (Gibbons-Lab/2021_microbiome_course_data), a genome-scale metabolic model of an organism or community that the file does not name: 8 reactions and 5 genes.
The model file names no subsystems; reactions are grouped by the subsystem or pathway that their identifiers have in BiGG, VMH, KEGG or MetaCyc, so a group may be only a fragment of its pathway.

1. Murein polymerizing transglycosylase
   2 Undecaprenyl-diphospho-N-acetylmuramoyl-(N-acetylglucosamine)-L-ala-D-glu-meso-2,6-diaminopimeloyl-D-ala-D-ala [cytosol] => 2 H+ [cytosol] + Two linked disacharide pentapeptide murein units (uncrosslinked, middle of chain) [periplasm] + 2 Undecaprenyl diphosphate [cytosol]
   Genes: k141_39_23 or k141_42_335 or k141_70_182 or (k141_39_23 and k141_70_182) or (k141_42_335 and k141_70_182)
   MetaNetX MNXR143249

2. Murein crosslinking transpeptidase 1A:(A2pm->D-ala) (periplasm)
   Two linked disacharide pentapeptide murein units (uncrosslinked, middle of chain) => D-Alanine + Two disacharide linked murein units, pentapeptide crosslinked tetrapeptide (A2pm->D-ala) (middle of chain)  (periplasm)
   Genes: k141_42_335 or k141_50_133 or k141_70_183 or (k141_42_335 and k141_50_133)
   MetaNetX MNXR101426

3. Murein L,D-carboxypeptidase (murein5px4p) (periplasm), EC 3.4.17.13
   H2O + Two disacharide linked murein units, pentapeptide crosslinked tetrapeptide (A2pm->D-ala) (middle of chain) => D-Alanyl-D-alanine + Two disacharide linked murein units, tripeptide crosslinked tetrapeptide (A2pm->D-ala) (middle of chain)  (periplasm)
   MetaNetX MNXR143237

4. Murein crosslinking transpeptidase 1B:(A2pm->A2pm) (periplasm)
   Two linked disacharide pentapeptide murein units (uncrosslinked, middle of chain) => D-Alanyl-D-alanine + Two disacharide linked murein units, pentapeptide corsslinked tripeptide (A2pm->A2pm) (middle of chain)  (periplasm)
   Genes: k141_42_335 or k141_50_133 or k141_70_183
   MetaNetX MNXR143204

5. Murein L,D-carboxypeptidase (murein5px3p) (periplasm), EC 3.4.17.13
   H2O + Two disacharide linked murein units, pentapeptide corsslinked tripeptide (A2pm->A2pm) (middle of chain) => D-Alanyl-D-alanine + Two disacharide linked murein units, tripeptide crosslinked tripeptide (A2pm->A2pm) (middle of chain)  (periplasm)
   MetaNetX MNXR143241

6. Murein polymerizing transglycosylase 2 (three linked units)
   Two linked disacharide pentapeptide murein units (uncrosslinked, middle of chain) [periplasm] + Undecaprenyl-diphospho-N-acetylmuramoyl-(N-acetylglucosamine)-L-ala-D-glu-meso-2,6-diaminopimeloyl-D-ala-D-ala [cytosol] => H+ [cytosol] + Three linked disacharide pentapeptide murein units (uncrosslinked, middle of chain) [periplasm] + Undecaprenyl diphosphate [cytosol]
   Genes: k141_39_23 or k141_42_335 or k141_70_182 or (k141_39_23 and k141_70_182) or (k141_42_335 and k141_70_182)
   MetaNetX MNXR143250

7. Murein crosslinking transpeptidase 1A:(A2pm->D-ala) (periplasm)
   Three linked disacharide pentapeptide murein units (uncrosslinked, middle of chain) => 2 D-Alanine + Three disacharide linked murein units (pentapeptide crosslinked tetrapeptide (A2pm->D-ala) tetrapeptide corsslinked tetrapeptide (A2pm->D-ala)) (middle of chain)  (periplasm)
   Genes: k141_42_335 or k141_50_133 or k141_70_183 or (k141_42_335 and k141_50_133)
   MetaNetX MNXR143205

8. Murein D,D-carboxypeptidase (murein5px4px4p) (periplasm), EC 3.4.16.4
   H2O + Three disacharide linked murein units (pentapeptide crosslinked tetrapeptide (A2pm->D-ala) tetrapeptide corsslinked tetrapeptide (A2pm->D-ala)) (middle of chain) => D-Alanine + Three disacharide linked murein units (tetrapeptide crosslinked tetrapeptide (A2pm->D-ala) & tetrapeptide corsslinked tetrapeptide (A2pm->D-ala)) (middle of chain)  (periplasm)
   MetaNetX MNXR143207

Subsystem: Murein Biosynthesis